One subsystem of Delftia acidovorans SPH-1 (cgj-tang/MAMBO_MCMC_run), a genome-scale metabolic model of Delftia acidovorans: 3 reactions and 3 genes.
The model file names no subsystems; reactions are grouped by the subsystem or pathway that their identifiers have in BiGG, VMH, KEGG or MetaCyc, so a group may be only a fragment of its pathway.

1. salicylate,NADH:oxygen oxidoreductase, EC 1.14.13.1
   4-Hydroxymethylsalicylate + 2 H+ + NADH + O2 <-> 4-Hydroxymethylcatechol + CO2 + H2O + NAD+  (cytosol)
   Genes: g.1274.peg.469 [g3] or g.1274.peg.2512 [g2] or g.1274.peg.3711 [g1]

2. salicylate,NADH:oxygen oxidoreductase, EC 1.14.13.1
   2 H+ + m-Cresotic acid + NADH + O2 -> 4-Methylcatechol + CO2 + H2O + NAD+  (cytosol)
   Genes: g.1274.peg.3711 [g1] or g.1274.peg.469 [g3] or g.1274.peg.2512 [g2]

3. salicylate,NADH:oxygen oxidoreductase, EC 1.14.13.1
   3-Methylsalicylate + 2 H+ + NADH + O2 -> 3-Methylcatechol + CO2 + H2O + NAD+  (cytosol)
   Genes: g.1274.peg.469 [g3] or g.1274.peg.2512 [g2] or g.1274.peg.3711 [g1]

Subsystem: Naphthalene degradation